One subsystem of AGORA2 Campylobacter coli 80352, a genome-scale metabolic model of Campylobacter coli 80352, version 2.01: 11 reactions and 15 genes.

1. 3-deoxy-D-arabino-heptulosonate 7-phosphate synthetase, EC 4.1.2.15
   D-Erythrose 4-phosphate + H2O + Phosphoenolpyruvate => 2-Dehydro-3-deoxy-D-arabino-heptonate 7-phosphate + phosphate  (cytosol)
   Genes: unknown gene and CCO14_RS04725 and unknown gene

2. 3-dehydroquinate synthase, EC 4.2.3.4
   2-Dehydro-3-deoxy-D-arabino-heptonate 7-phosphate => 3-Dehydroquinate + phosphate  (cytosol)
   Genes: WP_002779005.1 or CCO14_RS00045

3. 3-dehydroquinate dehydratase, irreversible, EC 4.2.1.10
   3-Dehydroquinate => 3-Dehydroshikimate + H2O  (cytosol)
   Genes: CCO14_RS08740 or aroQ

4. shikimate dehydrogenase, EC 1.1.1.25
   3-Dehydroshikimate + H+ + NADPH <=> NADP+ + Shikimate  (cytosol)
   Genes: CCO14_RS01500 or WP_002778379.1

5. shikimate kinase, EC 2.7.1.71
   ATP + Shikimate => ADP + H+ + Shikimate 5-phosphate  (cytosol)
   Genes: CCO14_RS01590 or FOC43_RS05530

6. 3-phosphoshikimate 1-carboxyvinyltransferase, EC 2.5.1.19
   Phosphoenolpyruvate + Shikimate 5-phosphate <=> 5-O-(1-Carboxyvinyl)-3-phosphoshikimate + phosphate  (cytosol)
   Genes: CCO14_RS08590

7. chorismate synthase, EC 4.2.3.5
   5-O-(1-Carboxyvinyl)-3-phosphoshikimate => chorismate + phosphate  (cytosol)
   Genes: CCO14_RS03270 or aroC

8. chorismate mutase, EC 5.4.99.5
   chorismate => Prephenate  (cytosol)
   Genes: pheA

9. L-arogenate:2-oxoglutarate aminotransferase, EC 2.6.1.57
   L-Arogenate + Oxaloacetate <=> L-aspartate + Prephenate  (cytosol)
   Genes: CCO14_RS06465

10. prephenate dehydratase, EC 4.2.1.51
   H+ + Prephenate => CO2 + H2O + keto-phenylpyruvate  (cytosol)
   Genes: CCO14_RS06470

11. Phenylalanine Transaminase, EC 2.6.1.1, 2.6.1.42, 2.6.1.5, 2.6.1.57, 2.6.1.58, 2.6.1.9
   2-Oxoglutarate + L-phenylalanine <=> L-glutamate + keto-phenylpyruvate  (cytosol)
   Genes: CCO14_RS06465 and CCO14_RS06465

Genes: pheA, CCO14_RS03270, aroC, CCO14_RS04725, WP_002779005.1, CCO14_RS00045, CCO14_RS08740, aroQ, CCO14_RS06465, CCO14_RS06470, CCO14_RS08590, CCO14_RS01500, WP_002778379.1, CCO14_RS01590, FOC43_RS05530

Subsystem: Phenylalanine metabolism